Exchange and demand reactions in Lentilactobacillus parabuchneri
Subsystem of Lactobacillus parabuchneri strain FAM23279 (Tjmoutinho/Lactobacillus), a genome-scale metabolic model of Lentilactobacillus parabuchneri. It holds 94 reactions.

Boundary reactions, extracellular, both ways: H+; L-methionine R-oxide; Pb; Glycine; L-alanylglycine; ala-L-Thr-L; ala-L-glu-L; Salicin; Cd2+; GLUM; D-Fructose; H2O; L-Glutamate; Na+; Cu2+; D-Mannitol; Cys-Gly; GLCN; NH3; L-Arginine; Ornithine; Maltose; Glycerol; Gly-Met; Phosphate; L-Methionine; Zn2+; ala-L-asp-L; Sucrose; Dulcose; Gly-Phe; D-Serine; L-Serine; Xylose; D-Methionine; N-Acetyl-D-glucosamine; Butyro-betaine; Gly-Cys; Ursin; XAN; Gly-Gln; Allantoin; Riboflavin; Sorbitol; D-Alanine; Cytosine; Mg; D-Mannose; Thiamin; L-Lysine; BET; Gly-Tyr; fe3; Mn2+; Co2+; ARSENOBETAINE; L-Methionine S-oxide; 2-Oxoglutarate; Hg2+; Ala-Leu; gly-asp-L; D-Glucose; TRHL; HYXN; crotonobetaine; gly-pro-L; Gly-Leu; BIOT; O2; gly-glu-L; Ala-Gln; Uracil; L-Glutamine; met-L-ala-L; gly-asn-L; K+; LACT; Ala-His; CO2; L-Valine; Menaquinone 7; Cobinamide; ocdca; Sulfate; Folate; Spermidine; Ca2+; L-Isoleucine; Cl-; PAN; dGTP; Heme; Nicotinamide ribonucleotide.

Boundary reactions, cytosol, both ways: Biomass.